Arginine and proline metabolism in Robiginitalea biformata HTCC2501
Subsystem of KBase model GCF_000024125.1, a genome-scale metabolic model of Robiginitalea biformata HTCC2501. It holds 17 reactions and 17 genes.
The model file names no subsystems; reactions are grouped by the subsystem or pathway that their identifiers have in BiGG, VMH, KEGG or MetaCyc, so a group may be only a fragment of its pathway.

1. trans-4-Hydroxy-L-proline 2-epimerase, EC 5.1.1.8
   trans-4-Hydroxy-L-proline <=> cis-4-Hydroxy-D-proline  (cytosol)
   Genes: RB2501_RS13260

2. 1-Pyrroline-4-hydroxy-2-carboxylate aminohydrolase (decyclizing), EC 3.5.4.22
   NH3 + 2,5-Dioxopentanoate => H2O + H+ + 1-Pyrroline-4-hydroxy-2-carboxylate  (cytosol)
   Genes: RB2501_RS13270

3. N2-Acetyl-L-ornithine:2-oxoglutarate aminotransferase, EC 2.6.1.11
   2-Oxoglutarate + N-Acetylornithine <=> L-Glutamate + 2-Acetamido-5-oxopentanoate  (cytosol)
   Genes: RB2501_RS05270

4. ATP:L-glutamate 5-phosphotransferase, EC 2.7.2.11
   ATP + L-Glutamate <=> ADP + L-Glutamyl 5-phosphate  (cytosol)
   Genes: RB2501_RS09920

5. L-glutamate-5-semialdehyde:NADP+ 5-oxidoreductase (phosphorylating), EC 1.2.1.41
   NADPH + H+ + L-Glutamyl 5-phosphate => NADP + Phosphate + L-Glutamate5-semialdehyde  (cytosol)
   Genes: RB2501_RS09925

6. L-glutamate 5-semialdehyde dehydratase (spontaneous)
   L-Glutamate5-semialdehyde => H2O + H+ + 1-Pyrroline-5-carboxylate  (cytosol)

7. L-Proline:NADP+ 5-oxidoreductase, EC 1.5.1.2
   NADP + L-Proline <=> NADPH + 2 H+ + 1-Pyrroline-5-carboxylate  (cytosol)
   Genes: RB2501_RS05275 and RB2501_RS09915

8. L-Proline:NAD+ 5-oxidoreductase, EC 1.5.1.2
   NAD + L-Proline <=> NADH + 2 H+ + 1-Pyrroline-5-carboxylate  (cytosol)
   Genes: RB2501_RS05275 and RB2501_RS09915

9. L-Ornithine:2-oxo-acid aminotransferase, EC 2.6.1.13
   2-Oxoglutarate + Ornithine <=> L-Glutamate + L-Glutamate5-semialdehyde  (cytosol)
   Genes: RB2501_RS12430

10. L-Glutamate 5-semialdehyde:NAD+ oxidoreductase, EC 1.2.1.88, 1.5.1.12
   H2O + NAD + L-Glutamate5-semialdehyde => NADH + L-Glutamate + 2 H+  (cytosol)
   Genes: RB2501_RS15035

11. ATP:N-acetyl-L-glutamate 5-phosphotransferase, EC 2.7.2.8
   ATP + N-Acetyl-L-glutamate <=> ADP + n-acetylglutamyl-phosphate  (cytosol)
   Genes: RB2501_RS05260

12. N-acetyl-L-glutamate-5-semialdehyde:NADP+ 5-oxidoreductase (phosphrylating), EC 1.2.1.38
   NADPH + H+ + n-acetylglutamyl-phosphate => NADP + Phosphate + 2-Acetamido-5-oxopentanoate  (cytosol)
   Genes: RB2501_RS05280

13. N2-Acetyl-L-ornithine amidohydrolase, EC 3.5.1.14, 3.5.1.16
   H2O + N-Acetylornithine <=> Acetate + Ornithine  (cytosol)
   Genes: RB2501_RS05255

14. Carbamoyl-phosphate:L-ornithine carbamoyltransferase, EC 2.1.3.3
   Ornithine + Carbamoylphosphate => Phosphate + H+ + Citrulline  (cytosol)
   Genes: RB2501_RS05265

15. L-ornithine carboxy-lyase (putrescine-forming), EC 4.1.1.17
   Ornithine + H+ => CO2 + Putrescine  (cytosol)

16. Agmatine amidinohydrolase, EC 3.5.3.11
   H2O + Agmatine => Urea + Putrescine  (cytosol)
   Genes: RB2501_RS08545 and RB2501_RS01945

17. Urea-1-carboxylate amidohydrolase, EC 3.5.1.54
   H2O + 3 H+ + Allophanate => 2 CO2 + 2 NH3  (cytosol)
   Genes: RB2501_RS10755 and RB2501_RS10760

Genes: RB2501_RS13260, RB2501_RS09920, RB2501_RS13270, RB2501_RS05270, RB2501_RS05260, RB2501_RS05275, RB2501_RS09915, RB2501_RS05255, RB2501_RS08545, RB2501_RS01945, RB2501_RS09925, RB2501_RS12430, RB2501_RS05280, RB2501_RS15035, RB2501_RS10755, RB2501_RS10760, RB2501_RS05265